Inositol phosphate metabolism in Mus musculus (part 1 of 2)
Subsystem of Mus musculus (SchroederLabWSU/ecMMU1868-TPS), a genome-scale metabolic model of Mus musculus. It holds 253 reactions and 87 genes.

1. Myo Inositol 1 phosphate synthase, EC 5.5.1.4
   D-Glucose 6-Phosphate + 1.76308 prot_Q9JHU9 → 1D-Myo-Inositol 1-Phosphate  (cytoplasm)
   Genes: Isyna1

2. Myo-inositol 1-phosphatase, EC 3.1.3.25
   H2O + 1D-Myo-Inositol 1-Phosphate + 17.6134 prot_O55023 → Myo-Inositol + Orthophosphate  (cytoplasm)
   Genes: Impa1

3. Myo-Inositol:oxygen oxidoreductase, EC 1.13.99.1
   Myo-Inositol + Oxygen + 50.34 prot_Q9QXN5 → D-Glucuronate + H2O + H+  (cytoplasm)
   Genes: Miox

4. Myo-inositol 1-phosphatase, EC 3.1.3.25
   H2O + 1D-Myo-Inositol 1-Phosphate + 18.3542 prot_Q91UZ5 → Myo-Inositol + Orthophosphate  (cytoplasm)
   Genes: Impa2

5. Myo-inositol 1-phosphatase, EC 3.1.3.25
   H2O + 1D-Myo-Inositol 1-Phosphate + 0.472242 prot_Q8C489 → Myo-Inositol + Orthophosphate  (cytoplasm)
   Genes: Mtmr1

6. Myo-inositol 1-phosphatase, EC 3.1.3.25
   H2O + 1D-Myo-Inositol 1-Phosphate + 0.0609626 prot_B8JJF6 → Myo-Inositol + Orthophosphate  (cytoplasm)
   Genes: Mtmr2

7. 1D-myo-inositol-3-phosphate lyase (isomerizing), EC 5.5.1.4
   D-Glucose 6-Phosphate + 1.76308 prot_Q9JHU9 → 1D-Myo-Inositol 3-Phosphate  (cytoplasm)
   Genes: Isyna1

8. 1D-myo-Inositol 3-phosphate phosphohydrolase, EC 3.1.3.25
   H2O + 1D-Myo-Inositol 3-Phosphate + 17.6134 prot_O55023 → Myo-Inositol + Orthophosphate  (cytoplasm)
   Genes: Impa1

9. 1D-myo-Inositol 3-phosphate phosphohydrolase, EC 3.1.3.25
   H2O + 1D-Myo-Inositol 3-Phosphate + 18.3542 prot_Q91UZ5 → Myo-Inositol + Orthophosphate  (cytoplasm)
   Genes: Impa2

10. 5-diphosphoinositol-1,2,3,4,6-pentakisphosphate diphosphohydrolase, nuclear, EC 3.6.1.52
   H2O [nucleus] + 5-Diphosphoinositol Pentakisphosphate [nucleus] + 478.185 prot_Q80V72 [cytoplasm] → H+ [nucleus] + Myo-Inositol Hexakisphosphate [nucleus] + Orthophosphate [nucleus]
   Genes: Ip6k2

11. 5-diphosphoinositol-1,2,3,4,6-pentakisphosphate diphosphohydrolase, nuclear, EC 3.6.1.52
   H2O [nucleus] + 5-Diphosphoinositol Pentakisphosphate [nucleus] + 456.546 prot_Q6PD10 [cytoplasm] → H+ [nucleus] + Myo-Inositol Hexakisphosphate [nucleus] + Orthophosphate [nucleus]
   Genes: Ip6k1

12. 5-diphosphoinositol-1,2,3,4,6-pentakisphosphate diphosphohydrolase, nuclear, EC 3.6.1.52
   H2O [nucleus] + 5-Diphosphoinositol Pentakisphosphate [nucleus] + 411.278 prot_Q8BWD2 [cytoplasm] → H+ [nucleus] + Myo-Inositol Hexakisphosphate [nucleus] + Orthophosphate [nucleus]
   Genes: Ip6k3

13. HMR 6545
   H2O + 1-Phosphatidyl-1D-Myo-Inositol 3,5-Bisphosphate + 0.630888 prot_I6L9A6 → 1-Phosphatidyl-1D-Myo-Inositol 3-Phosphate + Orthophosphate  (cytoplasm)
   Genes: Mtmr7

14. Phosphatidylinositol 3-phosphate 4-kinase
   ATP + 1-Phosphatidyl-1D-Myo-Inositol 3-Phosphate + 4.31949 prot_A0A494BBQ4 → ADP + H+ + 1-Phosphatidyl-1D-Myo-Inositol 3,4-Bisphosphate  (cytoplasm)
   Genes: Pi4k2a

15. 1-Phosphatidyl-1D-Myo-Inositol-3, 4-Bisphosphate 4-Phosphohydrolase
   H2O + 1-Phosphatidyl-1D-Myo-Inositol 3,4-Bisphosphate + 1.02801 prot_A0A0A6YXS5 → 1-Phosphatidyl-1D-Myo-Inositol 3-Phosphate + Orthophosphate  (cytoplasm)
   Genes: Inpp4a

16. Phosphatidylinositol 3-phosphate 4-kinase
   ATP + 1-Phosphatidyl-1D-Myo-Inositol 3-Phosphate + 23.2005 prot_A0A140T8I9 → ADP + H+ + 1-Phosphatidyl-1D-Myo-Inositol 3,4-Bisphosphate  (cytoplasm)
   Genes: Pi4ka

17. 1-Phosphatidyl-1D-Myo-Inositol-3, 4-Bisphosphate 4-Phosphohydrolase
   H2O + 1-Phosphatidyl-1D-Myo-Inositol 3,4-Bisphosphate + 2.9575 prot_Q1A6V0 → 1-Phosphatidyl-1D-Myo-Inositol 3-Phosphate + Orthophosphate  (cytoplasm)
   Genes: Inpp4b

18. Phosphatidylinositol 3-phosphate 4-kinase
   ATP + 1-Phosphatidyl-1D-Myo-Inositol 3-Phosphate + 4.05575 prot_D3YUY3 → ADP + H+ + 1-Phosphatidyl-1D-Myo-Inositol 3,4-Bisphosphate  (cytoplasm)
   Genes: Pip5k1a

19. Phosphatidylinositol-3, 4, 5-Trisphosphate 3-Phosphatase
   H2O + 1-Phosphatidyl-1D-Myo-Inositol 3,4-Bisphosphate + 0.139653 prot_A0A1B0GS38 → 1-Phosphatidyl-1D-Myo-Inositol 4-Phosphate + Orthophosphate  (cytoplasm)
   Genes: Tpte

20. Phosphatidylinositol 4-phosphate 3-kinase
   ATP + 1-Phosphatidyl-1D-Myo-Inositol 4-Phosphate + 5.20371 prot_P26450 + 2.35858 prot_Q3TNJ8 → ADP + H+ + 1-Phosphatidyl-1D-Myo-Inositol 3,4-Bisphosphate  (cytoplasm)
   Genes: Pik3cb and Pik3r1

21. Phosphatidylinositol-3, 4, 5-Trisphosphate 3-Phosphatase
   H2O + 1-Phosphatidyl-1D-Myo-Inositol 3,4-Bisphosphate + 0.437074 prot_Q3UUT8 → 1-Phosphatidyl-1D-Myo-Inositol 4-Phosphate + Orthophosphate  (cytoplasm)
   Genes: Pten

22. Phosphatidylinositol 4-phosphate 3-kinase
   ATP + 1-Phosphatidyl-1D-Myo-Inositol 4-Phosphate + 9.30933 prot_Q8C1V0 → ADP + H+ + 1-Phosphatidyl-1D-Myo-Inositol 3,4-Bisphosphate  (cytoplasm)
   Genes: Pik3c2g

23. Phosphatidylinositol 3,4-bisphosphate 5-kinase
   ATP + 1-Phosphatidyl-1D-Myo-Inositol 3,4-Bisphosphate + 4.05575 prot_D3YUY3 → ADP + H+ + 1-Phosphatidyl-1D-Myo-Inositol 3,4,5-Trisphosphate  (cytoplasm)
   Genes: Pip5k1a

24. Phosphatidylinositol-3, 4, 5-Trisphosphate 3-Phosphatase
   H2O + 1-Phosphatidyl-1D-Myo-Inositol 3,4,5-Trisphosphate + 0.00570986 prot_A0A1B0GS38 → 1-Phosphatidyl-1D-Myo-Inositol 3,5-Bisphosphate + Orthophosphate  (cytoplasm)
   Genes: Tpte

25. HMR 6545
   H2O + 1-Phosphatidyl-1D-Myo-Inositol 3,5-Bisphosphate + 5.34167 prot_Q9JM14 → 1-Phosphatidyl-1D-Myo-Inositol 3-Phosphate + Orthophosphate  (cytoplasm)
   Genes: Nt5c

26. Phosphatidylinositol 3-phosphate 4-kinase
   ATP + 1-Phosphatidyl-1D-Myo-Inositol 3-Phosphate + 5.53231 prot_F8WHW6 → ADP + H+ + 1-Phosphatidyl-1D-Myo-Inositol 3,4-Bisphosphate  (cytoplasm)
   Genes: Pip5k1c

27. Phosphatidylinositol 3,4-bisphosphate 5-kinase
   ATP + 1-Phosphatidyl-1D-Myo-Inositol 3,4-Bisphosphate + 5.53231 prot_F8WHW6 → ADP + H+ + 1-Phosphatidyl-1D-Myo-Inositol 3,4,5-Trisphosphate  (cytoplasm)
   Genes: Pip5k1c

28. Phosphatidylinositol-3, 4, 5-Trisphosphate 3-Phosphatase
   H2O + 1-Phosphatidyl-1D-Myo-Inositol 3,4,5-Trisphosphate + 0.181947 prot_Q3UUT8 → 1-Phosphatidyl-1D-Myo-Inositol 3,5-Bisphosphate + Orthophosphate  (cytoplasm)
   Genes: Pten

29. HMR 6545
   H2O + 1-Phosphatidyl-1D-Myo-Inositol 3,5-Bisphosphate + 8.33704 prot_Q3U4P6 → 1-Phosphatidyl-1D-Myo-Inositol 3-Phosphate + Orthophosphate  (cytoplasm)
   Genes: Sgpp1

30. Phosphatidylinositol 3-phosphate 4-kinase
   ATP + 1-Phosphatidyl-1D-Myo-Inositol 3-Phosphate + 4.45443 prot_P70181 → ADP + H+ + 1-Phosphatidyl-1D-Myo-Inositol 3,4-Bisphosphate  (cytoplasm)
   Genes: Pip5k1b

31. Phosphatidylinositol 3,4-bisphosphate 5-kinase
   ATP + 1-Phosphatidyl-1D-Myo-Inositol 3,4-Bisphosphate + 4.45443 prot_P70181 → ADP + H+ + 1-Phosphatidyl-1D-Myo-Inositol 3,4,5-Trisphosphate  (cytoplasm)
   Genes: Pip5k1b

32. Phosphatidylinositol-3,4,5-trisphosphate 3-phosphatase
   H2O + 1-Phosphatidyl-1D-Myo-Inositol 3,4,5-Trisphosphate + 0.181947 prot_Q3UUT8 → Phosphatidylinositol 4,5-Bisphosphate + Orthophosphate  (cytoplasm)
   Genes: Pten

33. Phosphatidylinositol 4,5-bisphosphate 3-kinase
   ATP + Phosphatidylinositol 4,5-Bisphosphate + 3.89424 prot_P26450 + 1.76506 prot_Q3TNJ8 → ADP + H+ + 1-Phosphatidyl-1D-Myo-Inositol 3,4,5-Trisphosphate  (cytoplasm)
   Genes: Pik3cb and Pik3r1

34. Phosphatidylinositol-3,4,5-trisphosphate 5-phosphatase
   H2O + 1-Phosphatidyl-1D-Myo-Inositol 3,4,5-Trisphosphate + 0.626035 prot_A0A0A0MQG5 → 1-Phosphatidyl-1D-Myo-Inositol 3,4-Bisphosphate + Orthophosphate  (cytoplasm)
   Genes: Inpp5b

35. Phosphatidylinositol-3,4,5-trisphosphate 5-phosphatase
   H2O + 1-Phosphatidyl-1D-Myo-Inositol 3,4,5-Trisphosphate + 0.0460488 prot_D3Z3P9 → 1-Phosphatidyl-1D-Myo-Inositol 3,4-Bisphosphate + Orthophosphate  (cytoplasm)
   Genes: Inpp5j

36. Phosphatidylinositol-3,4,5-trisphosphate 5-phosphatase
   H2O + 1-Phosphatidyl-1D-Myo-Inositol 3,4,5-Trisphosphate + 80.8458 prot_E9Q752 → 1-Phosphatidyl-1D-Myo-Inositol 3,4-Bisphosphate + Orthophosphate  (cytoplasm)
   Genes: Inpp5d

37. Phosphatidylinositol-3,4,5-trisphosphate 5-phosphatase
   H2O + 1-Phosphatidyl-1D-Myo-Inositol 3,4,5-Trisphosphate + 7.78466 prot_A0A1B0GR64 → 1-Phosphatidyl-1D-Myo-Inositol 3,4-Bisphosphate + Orthophosphate  (cytoplasm)
   Genes: Inppl1

38. Phosphatidylinositol-3,4,5-trisphosphate 5-phosphatase
   H2O + 1-Phosphatidyl-1D-Myo-Inositol 3,4,5-Trisphosphate + 579.966 prot_Q2VTA1 → 1-Phosphatidyl-1D-Myo-Inositol 3,4-Bisphosphate + Orthophosphate  (cytoplasm)
   Genes: Synj2

39. Phosphatidylinositol-3,4,5-trisphosphate 5-phosphatase
   H2O + 1-Phosphatidyl-1D-Myo-Inositol 3,4,5-Trisphosphate + 8.38541 prot_F6X9A4 → 1-Phosphatidyl-1D-Myo-Inositol 3,4-Bisphosphate + Orthophosphate  (cytoplasm)
   Genes: Inpp5e

40. Phosphatidylinositol-3,4,5-trisphosphate 5-phosphatase
   H2O + 1-Phosphatidyl-1D-Myo-Inositol 3,4,5-Trisphosphate + 4.7598 prot_A0A338P6C7 → 1-Phosphatidyl-1D-Myo-Inositol 3,4-Bisphosphate + Orthophosphate  (cytoplasm)
   Genes: Synj1

41. Phosphatidylinositol-3,4,5-trisphosphate 5-phosphatase
   H2O + 1-Phosphatidyl-1D-Myo-Inositol 3,4,5-Trisphosphate + 0.0389069 prot_Q7TNC9 → 1-Phosphatidyl-1D-Myo-Inositol 3,4-Bisphosphate + Orthophosphate  (cytoplasm)
   Genes: Inpp5a

42. Phosphatidylinositol 4,5-bisphosphate 3-kinase
   ATP + Phosphatidylinositol 4,5-Bisphosphate + 191212 prot_D3YY41 + 144995 prot_P26450 → ADP + H+ + 1-Phosphatidyl-1D-Myo-Inositol 3,4,5-Trisphosphate  (cytoplasm)
   Genes: Pik3ca and Pik3r1

43. Phosphatidylinositol 4,5-bisphosphate 3-kinase
   ATP + Phosphatidylinositol 4,5-Bisphosphate + 191212 prot_D3YY41 + 94572.9 prot_Q64143 → ADP + H+ + 1-Phosphatidyl-1D-Myo-Inositol 3,4,5-Trisphosphate  (cytoplasm)
   Genes: Pik3ca and Pik3r3

44. Phosphatidylinositol 4,5-bisphosphate 3-kinase
   ATP + Phosphatidylinositol 4,5-Bisphosphate + 1.76506 prot_Q3TNJ8 + 2.54002 prot_Q64143 → ADP + H+ + 1-Phosphatidyl-1D-Myo-Inositol 3,4,5-Trisphosphate  (cytoplasm)
   Genes: Pik3cb and Pik3r3

45. Phosphatidylinositol 4,5-bisphosphate 3-kinase
   ATP + Phosphatidylinositol 4,5-Bisphosphate + 41.8951 prot_B0QZL5 + 28.5144 prot_O08908 → ADP + H+ + 1-Phosphatidyl-1D-Myo-Inositol 3,4,5-Trisphosphate  (cytoplasm)
   Genes: Pik3cd and Pik3r2

46. Phosphatidylinositol 4,5-bisphosphate 3-kinase
   ATP + Phosphatidylinositol 4,5-Bisphosphate + 3.89424 prot_P26450 + 1.76506 prot_Q3TNJ8 → ADP + H+ + 1-Phosphatidyl-1D-Myo-Inositol 3,4,5-Trisphosphate  (cytoplasm)
   Genes: Pik3r1 and Pik3cb

47. Phosphatidylinositol 4,5-bisphosphate 3-kinase
   ATP + Phosphatidylinositol 4,5-Bisphosphate + 41.8951 prot_B0QZL5 + 19.1137 prot_Q64143 → ADP + H+ + 1-Phosphatidyl-1D-Myo-Inositol 3,4,5-Trisphosphate  (cytoplasm)
   Genes: Pik3cd and Pik3r3

48. Phosphatidylinositol 4,5-bisphosphate 3-kinase
   ATP + Phosphatidylinositol 4,5-Bisphosphate + 191212 prot_D3YY41 + 141087 prot_O08908 → ADP + H+ + 1-Phosphatidyl-1D-Myo-Inositol 3,4,5-Trisphosphate  (cytoplasm)
   Genes: Pik3r2 and Pik3ca

49. Phosphatidylinositol 4,5-bisphosphate 3-kinase
   ATP + Phosphatidylinositol 4,5-Bisphosphate + 41.8951 prot_B0QZL5 + 29.3042 prot_P26450 → ADP + H+ + 1-Phosphatidyl-1D-Myo-Inositol 3,4,5-Trisphosphate  (cytoplasm)
   Genes: Pik3cd and Pik3r1

50. Phosphatidylinositol 4,5-bisphosphate 3-kinase
   ATP + Phosphatidylinositol 4,5-Bisphosphate + 3.78928 prot_O08908 + 1.76506 prot_Q3TNJ8 → ADP + H+ + 1-Phosphatidyl-1D-Myo-Inositol 3,4,5-Trisphosphate  (cytoplasm)
   Genes: Pik3r2 and Pik3cb

51. Phosphatidylinositol 4,5-bisphosphate 3-kinase
   ATP + Phosphatidylinositol 4,5-Bisphosphate + 191212 prot_D3YY41 + 144995 prot_P26450 → ADP + H+ + 1-Phosphatidyl-1D-Myo-Inositol 3,4,5-Trisphosphate  (cytoplasm)
   Genes: Pik3r1 and Pik3ca

52. Phosphatidylinositol 4,5-bisphosphate 3-kinase
   ATP + Phosphatidylinositol 4,5-Bisphosphate + 0.124853 prot_B7ZNZ7 + 0.463482 prot_Q8C5Q7 → ADP + H+ + 1-Phosphatidyl-1D-Myo-Inositol 3,4,5-Trisphosphate  (cytoplasm)
   Genes: Hcst and Pik3cg

53. Phosphatidylinositol 4,5-bisphosphate 3-kinase
   ATP + Phosphatidylinositol 4,5-Bisphosphate + 1.51597 prot_A1A4T4 + 0.463482 prot_Q8C5Q7 → ADP + H+ + 1-Phosphatidyl-1D-Myo-Inositol 3,4,5-Trisphosphate  (cytoplasm)
   Genes: Pik3r5 and Pik3cg

54. Phosphatidylinositol 4,5-bisphosphate 3-kinase
   ATP + Phosphatidylinositol 4,5-Bisphosphate + 41.8951 prot_B0QZL5 + 29.3042 prot_P26450 → ADP + H+ + 1-Phosphatidyl-1D-Myo-Inositol 3,4,5-Trisphosphate  (cytoplasm)
   Genes: Pik3r1 and Pik3cd

55. Phosphatidylinositol-4,5-bisphosphate 4-phosphatase
   H2O + Phosphatidylinositol 4,5-Bisphosphate + 0.915963 prot_standard → 1-Phosphatidyl-1D-Myo-Inositol 5-Phosphate + Orthophosphate  (cytoplasm)

56. Phosphatidylinositol-3, 4, 5-Trisphosphate 3-Phosphatase
   H2O + 1-Phosphatidyl-1D-Myo-Inositol 5-Phosphate + 0.139653 prot_A0A1B0GS38 → 1-Phosphatidyl-1D-Myo-Inositol + Orthophosphate  (cytoplasm)
   Genes: Tpte

57. Phosphatidylinositol 3-kinase
   ATP + 1-Phosphatidyl-1D-Myo-Inositol + 52.7391 prot_P26450 + 23.9039 prot_Q3TNJ8 → ADP + H+ + 1-Phosphatidyl-1D-Myo-Inositol 3-Phosphate  (cytoplasm)
   Genes: Pik3r1 and Pik3cb

58. Phosphatidylinositol 3-phosphate 4-kinase
   ATP + 1-Phosphatidyl-1D-Myo-Inositol 3-Phosphate + 1.86613 prot_Q6PB48 → ADP + H+ + 1-Phosphatidyl-1D-Myo-Inositol 3,4-Bisphosphate  (cytoplasm)
   Genes: Pi4kb

59. Phosphatidylinositol 3-phosphate 5-kinase
   ATP + 1-Phosphatidyl-1D-Myo-Inositol 3-Phosphate + 4.05575 prot_D3YUY3 → ADP + H+ + 1-Phosphatidyl-1D-Myo-Inositol 3,5-Bisphosphate  (cytoplasm)
   Genes: Pip5k1a

60. HMR 6545
   H2O + 1-Phosphatidyl-1D-Myo-Inositol 3,5-Bisphosphate + 12.2252 prot_Q8BG15 → 1-Phosphatidyl-1D-Myo-Inositol 3-Phosphate + Orthophosphate  (cytoplasm)
   Genes: Ctdspl2

61. Phosphatidylinositol 3-phosphate 5-kinase
   ATP + 1-Phosphatidyl-1D-Myo-Inositol 3-Phosphate + 5.53231 prot_F8WHW6 → ADP + H+ + 1-Phosphatidyl-1D-Myo-Inositol 3,5-Bisphosphate  (cytoplasm)
   Genes: Pip5k1c

62. HMR 6545
   H2O + 1-Phosphatidyl-1D-Myo-Inositol 3,5-Bisphosphate + 1.41386 prot_Q8BY76 → 1-Phosphatidyl-1D-Myo-Inositol 3-Phosphate + Orthophosphate  (cytoplasm)
   Genes: Ptprq

63. Phosphatidylinositol 3-phosphate 5-kinase
   ATP + 1-Phosphatidyl-1D-Myo-Inositol 3-Phosphate + 4.45443 prot_P70181 → ADP + H+ + 1-Phosphatidyl-1D-Myo-Inositol 3,5-Bisphosphate  (cytoplasm)
   Genes: Pip5k1b

64. HMR 6545
   H2O + 1-Phosphatidyl-1D-Myo-Inositol 3,5-Bisphosphate + 123.105 prot_A0A0J9YUX2 → 1-Phosphatidyl-1D-Myo-Inositol 3-Phosphate + Orthophosphate  (cytoplasm)
   Genes: Dusp11

65. HMR 6545
   H2O + 1-Phosphatidyl-1D-Myo-Inositol 3,5-Bisphosphate + 0.146702 prot_C9K102 → 1-Phosphatidyl-1D-Myo-Inositol 3-Phosphate + Orthophosphate  (cytoplasm)
   Genes: Ptpdc1

66. HMR 6545
   H2O + 1-Phosphatidyl-1D-Myo-Inositol 3,5-Bisphosphate + 0.347569 prot_Q91WB2 → 1-Phosphatidyl-1D-Myo-Inositol 3-Phosphate + Orthophosphate  (cytoplasm)
   Genes: Plpp7

67. HMR 6545
   H2O + 1-Phosphatidyl-1D-Myo-Inositol 3,5-Bisphosphate + 9.31667 prot_Q810K3 → 1-Phosphatidyl-1D-Myo-Inositol 3-Phosphate + Orthophosphate  (cytoplasm)
   Genes: Sgpp2

68. HMR 6545
   H2O + 1-Phosphatidyl-1D-Myo-Inositol 3,5-Bisphosphate + 0.0981405 prot_A0A0N4SV39 → 1-Phosphatidyl-1D-Myo-Inositol 3-Phosphate + Orthophosphate  (cytoplasm)
   Genes: Mtmr14

69. HMR 6545
   H2O + 1-Phosphatidyl-1D-Myo-Inositol 3,5-Bisphosphate + 0.786586 prot_A0A1B0GR64 → 1-Phosphatidyl-1D-Myo-Inositol 3-Phosphate + Orthophosphate  (cytoplasm)
   Genes: Inppl1

70. HMR 6545
   H2O + 1-Phosphatidyl-1D-Myo-Inositol 3,5-Bisphosphate + 0.216003 prot_Q9DAK9 → 1-Phosphatidyl-1D-Myo-Inositol 3-Phosphate + Orthophosphate  (cytoplasm)
   Genes: Phpt1

71. HMR 6545
   H2O + 1-Phosphatidyl-1D-Myo-Inositol 3,5-Bisphosphate + 0.566861 prot_A2AIW9 → 1-Phosphatidyl-1D-Myo-Inositol 3-Phosphate + Orthophosphate  (cytoplasm)
   Genes: Pmpca

72. HMR 6545
   H2O + 1-Phosphatidyl-1D-Myo-Inositol 3,5-Bisphosphate + 0.15764 prot_A0A0J9YU13 → 1-Phosphatidyl-1D-Myo-Inositol 3-Phosphate + Orthophosphate  (cytoplasm)
   Genes: Inpp5f

73. HMR 6545
   H2O + 1-Phosphatidyl-1D-Myo-Inositol 3,5-Bisphosphate + 5.92639 prot_Q8VCE6 → 1-Phosphatidyl-1D-Myo-Inositol 3-Phosphate + Orthophosphate  (cytoplasm)
   Genes: Nt5m

74. HMR 6545
   H2O + 1-Phosphatidyl-1D-Myo-Inositol 3,5-Bisphosphate + 0.383382 prot_Q9D4F2 → 1-Phosphatidyl-1D-Myo-Inositol 3-Phosphate + Orthophosphate  (cytoplasm)
   Genes: Plpp6

75. HMR 6545
   H2O + 1-Phosphatidyl-1D-Myo-Inositol 3,5-Bisphosphate + 16.0843 prot_A0A5F8MPK9 → 1-Phosphatidyl-1D-Myo-Inositol 3-Phosphate + Orthophosphate  (cytoplasm)
   Genes: Sacm1l

76. HMR 6545
   H2O + 1-Phosphatidyl-1D-Myo-Inositol 3,5-Bisphosphate + 0.0200065 prot_Q9D967 → 1-Phosphatidyl-1D-Myo-Inositol 3-Phosphate + Orthophosphate  (cytoplasm)
   Genes: Mdp1

77. HMR 6545
   H2O + 1-Phosphatidyl-1D-Myo-Inositol 3,5-Bisphosphate + 0.166601 prot_Q8C489 → 1-Phosphatidyl-1D-Myo-Inositol 3-Phosphate + Orthophosphate  (cytoplasm)
   Genes: Mtmr1

78. HMR 6545
   H2O + 1-Phosphatidyl-1D-Myo-Inositol 3,5-Bisphosphate + 0.100211 prot_B8JJF6 → 1-Phosphatidyl-1D-Myo-Inositol 3-Phosphate + Orthophosphate  (cytoplasm)
   Genes: Mtmr2

79. HMR 6545
   H2O + 1-Phosphatidyl-1D-Myo-Inositol 3,5-Bisphosphate + 16.4197 prot_Q8VE11 → 1-Phosphatidyl-1D-Myo-Inositol 3-Phosphate + Orthophosphate  (cytoplasm)
   Genes: Mtmr6

80. HMR 6545
   H2O + 1-Phosphatidyl-1D-Myo-Inositol 3,5-Bisphosphate + 1.76687 prot_A0A2R8VHQ0 → 1-Phosphatidyl-1D-Myo-Inositol 3-Phosphate + Orthophosphate  (cytoplasm)
   Genes: Tns2

81. HMR 6545
   H2O + 1-Phosphatidyl-1D-Myo-Inositol 3,5-Bisphosphate + 14.6227 prot_Q3UHB1 → 1-Phosphatidyl-1D-Myo-Inositol 3-Phosphate + Orthophosphate  (cytoplasm)
   Genes: Nt5dc3

82. HMR 6545
   H2O + 1-Phosphatidyl-1D-Myo-Inositol 3,5-Bisphosphate + 756.855 prot_Q91WF7 → 1-Phosphatidyl-1D-Myo-Inositol 3-Phosphate + Orthophosphate  (cytoplasm)
   Genes: Fig4

83. HMR 6545
   H2O + 1-Phosphatidyl-1D-Myo-Inositol 3,5-Bisphosphate + 0.494317 prot_A0A5F8MPS1 → 1-Phosphatidyl-1D-Myo-Inositol 3-Phosphate + Orthophosphate  (cytoplasm)
   Genes: Plppr5

84. 1-Phosphatidylinositol-4-Phosphate 5-Kinase
   ATP + 1-Phosphatidyl-1D-Myo-Inositol 3,5-Bisphosphate + 4.45443 prot_P70181 → ADP + H+ + 1-Phosphatidyl-1D-Myo-Inositol 3,4,5-Trisphosphate  (cytoplasm)
   Genes: Pip5k1b

85. 1-Phosphatidylinositol-4-Phosphate 5-Kinase
   ATP + 1-Phosphatidyl-1D-Myo-Inositol 3,5-Bisphosphate + 4.05575 prot_D3YUY3 → ADP + H+ + 1-Phosphatidyl-1D-Myo-Inositol 3,4,5-Trisphosphate  (cytoplasm)
   Genes: Pip5k1a

86. 1-Phosphatidylinositol-4-Phosphate 5-Kinase
   ATP + 1-Phosphatidyl-1D-Myo-Inositol 3,5-Bisphosphate + 3.31817 prot_Q6U7H8 → ADP + H+ + 1-Phosphatidyl-1D-Myo-Inositol 3,4,5-Trisphosphate  (cytoplasm)
   Genes: Pip5kl1

87. 1-Phosphatidylinositol-4-Phosphate 5-Kinase
   ATP + 1-Phosphatidyl-1D-Myo-Inositol 3,5-Bisphosphate + 5.53231 prot_F8WHW6 → ADP + H+ + 1-Phosphatidyl-1D-Myo-Inositol 3,4,5-Trisphosphate  (cytoplasm)
   Genes: Pip5k1c

88. Phosphatidylinositol 3-kinase
   ATP + 1-Phosphatidyl-1D-Myo-Inositol + 28.532 prot_Q8C1V0 → ADP + H+ + 1-Phosphatidyl-1D-Myo-Inositol 3-Phosphate  (cytoplasm)
   Genes: Pik3c2g

89. Phosphatidylinositol 3-kinase
   ATP + 1-Phosphatidyl-1D-Myo-Inositol + 191212 prot_D3YY41 + 94572.9 prot_Q64143 → ADP + H+ + 1-Phosphatidyl-1D-Myo-Inositol 3-Phosphate  (cytoplasm)
   Genes: Pik3ca and Pik3r3

90. Phosphatidylinositol 3-kinase
   ATP + 1-Phosphatidyl-1D-Myo-Inositol + 52.7391 prot_P26450 + 23.9039 prot_Q3TNJ8 → ADP + H+ + 1-Phosphatidyl-1D-Myo-Inositol 3-Phosphate  (cytoplasm)
   Genes: Pik3cb and Pik3r1

91. Phosphatidylinositol 3-kinase
   ATP + 1-Phosphatidyl-1D-Myo-Inositol + 5.04234 prot_B7ZNZ7 + 18.7182 prot_Q8C5Q7 → ADP + H+ + 1-Phosphatidyl-1D-Myo-Inositol 3-Phosphate  (cytoplasm)
   Genes: Hcst and Pik3cg

92. Phosphatidylinositol 3-kinase
   ATP + 1-Phosphatidyl-1D-Myo-Inositol + 23.9039 prot_Q3TNJ8 + 34.3991 prot_Q64143 → ADP + H+ + 1-Phosphatidyl-1D-Myo-Inositol 3-Phosphate  (cytoplasm)
   Genes: Pik3cb and Pik3r3

93. Phosphatidylinositol 3-kinase
   ATP + 1-Phosphatidyl-1D-Myo-Inositol + 191212 prot_D3YY41 + 141087 prot_O08908 → ADP + H+ + 1-Phosphatidyl-1D-Myo-Inositol 3-Phosphate  (cytoplasm)
   Genes: Pik3r2 and Pik3ca

94. Phosphatidylinositol 3-kinase
   ATP + 1-Phosphatidyl-1D-Myo-Inositol + 30.2467 prot_D3YZ98 → ADP + H+ + 1-Phosphatidyl-1D-Myo-Inositol 3-Phosphate  (cytoplasm)
   Genes: Pik3c3

95. Phosphatidylinositol 3-kinase
   ATP + 1-Phosphatidyl-1D-Myo-Inositol + 41.8951 prot_B0QZL5 + 19.1137 prot_Q64143 → ADP + H+ + 1-Phosphatidyl-1D-Myo-Inositol 3-Phosphate  (cytoplasm)
   Genes: Pik3cd and Pik3r3

96. Phosphatidylinositol 3-kinase
   ATP + 1-Phosphatidyl-1D-Myo-Inositol + 191212 prot_D3YY41 + 144995 prot_P26450 → ADP + H+ + 1-Phosphatidyl-1D-Myo-Inositol 3-Phosphate  (cytoplasm)
   Genes: Pik3r1 and Pik3ca

97. Phosphatidylinositol 3-kinase
   ATP + 1-Phosphatidyl-1D-Myo-Inositol + 61.2242 prot_A1A4T4 + 18.7182 prot_Q8C5Q7 → ADP + H+ + 1-Phosphatidyl-1D-Myo-Inositol 3-Phosphate  (cytoplasm)
   Genes: Pik3r5 and Pik3cg

98. Phosphatidylinositol 3-kinase
   ATP + 1-Phosphatidyl-1D-Myo-Inositol + 191212 prot_D3YY41 + 144995 prot_P26450 → ADP + H+ + 1-Phosphatidyl-1D-Myo-Inositol 3-Phosphate  (cytoplasm)
   Genes: Pik3ca and Pik3r1

99. Phosphatidylinositol 3-kinase
   ATP + 1-Phosphatidyl-1D-Myo-Inositol + 41.8951 prot_B0QZL5 + 29.3042 prot_P26450 → ADP + H+ + 1-Phosphatidyl-1D-Myo-Inositol 3-Phosphate  (cytoplasm)
   Genes: Pik3cd and Pik3r1

100. Phosphatidylinositol 3-kinase
   ATP + 1-Phosphatidyl-1D-Myo-Inositol + 16.7417 prot_A0A6I8MWY4 → ADP + H+ + 1-Phosphatidyl-1D-Myo-Inositol 3-Phosphate  (cytoplasm)
   Genes: Pik3c2b

101. Phosphatidylinositol 3-kinase
   ATP + 1-Phosphatidyl-1D-Myo-Inositol + 4.13933 prot_Q3UWW7 → ADP + H+ + 1-Phosphatidyl-1D-Myo-Inositol 3-Phosphate  (cytoplasm)
   Genes: Pik3c2a

102. Phosphatidylinositol 3-kinase
   ATP + 1-Phosphatidyl-1D-Myo-Inositol + 41.8951 prot_B0QZL5 + 28.5144 prot_O08908 → ADP + H+ + 1-Phosphatidyl-1D-Myo-Inositol 3-Phosphate  (cytoplasm)
   Genes: Pik3cd and Pik3r2

103. Phosphatidylinositol 3-kinase
   ATP + 1-Phosphatidyl-1D-Myo-Inositol + 41.8951 prot_B0QZL5 + 29.3042 prot_P26450 → ADP + H+ + 1-Phosphatidyl-1D-Myo-Inositol 3-Phosphate  (cytoplasm)
   Genes: Pik3r1 and Pik3cd

104. Phosphatidylinositol 3-kinase
   ATP + 1-Phosphatidyl-1D-Myo-Inositol + 51.3176 prot_O08908 + 23.9039 prot_Q3TNJ8 → ADP + H+ + 1-Phosphatidyl-1D-Myo-Inositol 3-Phosphate  (cytoplasm)
   Genes: Pik3r2 and Pik3cb

105. Phosphatidylinositol 5-kinase
   ATP + 1-Phosphatidyl-1D-Myo-Inositol + 4.05575 prot_D3YUY3 → ADP + H+ + 1-Phosphatidyl-1D-Myo-Inositol 5-Phosphate  (cytoplasm)
   Genes: Pip5k1a

106. Phosphatidylinositol-3, 4, 5-Trisphosphate 3-Phosphatase
   H2O + 1-Phosphatidyl-1D-Myo-Inositol 5-Phosphate + 0.437074 prot_Q3UUT8 → 1-Phosphatidyl-1D-Myo-Inositol + Orthophosphate  (cytoplasm)
   Genes: Pten

107. Phosphatidylinositol 5-kinase
   ATP + 1-Phosphatidyl-1D-Myo-Inositol + 5.53231 prot_F8WHW6 → ADP + H+ + 1-Phosphatidyl-1D-Myo-Inositol 5-Phosphate  (cytoplasm)
   Genes: Pip5k1c

108. Phosphatidylinositol-5-phosphate 3-kinase
   ATP + 1-Phosphatidyl-1D-Myo-Inositol 5-Phosphate + 52.7391 prot_P26450 + 23.9039 prot_Q3TNJ8 → ADP + H+ + 1-Phosphatidyl-1D-Myo-Inositol 3,5-Bisphosphate  (cytoplasm)
   Genes: Pik3r1 and Pik3cb

109. Phosphatidylinositol-5-phosphate 3-kinase
   ATP + 1-Phosphatidyl-1D-Myo-Inositol 5-Phosphate + 191212 prot_D3YY41 + 144995 prot_P26450 → ADP + H+ + 1-Phosphatidyl-1D-Myo-Inositol 3,5-Bisphosphate  (cytoplasm)
   Genes: Pik3ca and Pik3r1

110. Phosphatidylinositol-5-phosphate 3-kinase
   ATP + 1-Phosphatidyl-1D-Myo-Inositol 5-Phosphate + 28.532 prot_Q8C1V0 → ADP + H+ + 1-Phosphatidyl-1D-Myo-Inositol 3,5-Bisphosphate  (cytoplasm)
   Genes: Pik3c2g

111. Phosphatidylinositol-5-phosphate 3-kinase
   ATP + 1-Phosphatidyl-1D-Myo-Inositol 5-Phosphate + 191212 prot_D3YY41 + 94572.9 prot_Q64143 → ADP + H+ + 1-Phosphatidyl-1D-Myo-Inositol 3,5-Bisphosphate  (cytoplasm)
   Genes: Pik3ca and Pik3r3

112. Phosphatidylinositol-5-phosphate 3-kinase
   ATP + 1-Phosphatidyl-1D-Myo-Inositol 5-Phosphate + 52.7391 prot_P26450 + 23.9039 prot_Q3TNJ8 → ADP + H+ + 1-Phosphatidyl-1D-Myo-Inositol 3,5-Bisphosphate  (cytoplasm)
   Genes: Pik3cb and Pik3r1

113. Phosphatidylinositol-5-phosphate 3-kinase
   ATP + 1-Phosphatidyl-1D-Myo-Inositol 5-Phosphate + 5.04234 prot_B7ZNZ7 + 18.7182 prot_Q8C5Q7 → ADP + H+ + 1-Phosphatidyl-1D-Myo-Inositol 3,5-Bisphosphate  (cytoplasm)
   Genes: Hcst and Pik3cg

114. Phosphatidylinositol-5-phosphate 3-kinase
   ATP + 1-Phosphatidyl-1D-Myo-Inositol 5-Phosphate + 23.9039 prot_Q3TNJ8 + 34.3991 prot_Q64143 → ADP + H+ + 1-Phosphatidyl-1D-Myo-Inositol 3,5-Bisphosphate  (cytoplasm)
   Genes: Pik3cb and Pik3r3

115. Phosphatidylinositol-5-phosphate 3-kinase
   ATP + 1-Phosphatidyl-1D-Myo-Inositol 5-Phosphate + 191212 prot_D3YY41 + 141087 prot_O08908 → ADP + H+ + 1-Phosphatidyl-1D-Myo-Inositol 3,5-Bisphosphate  (cytoplasm)
   Genes: Pik3r2 and Pik3ca

116. Phosphatidylinositol-5-phosphate 3-kinase
   ATP + 1-Phosphatidyl-1D-Myo-Inositol 5-Phosphate + 30.2467 prot_D3YZ98 → ADP + H+ + 1-Phosphatidyl-1D-Myo-Inositol 3,5-Bisphosphate  (cytoplasm)
   Genes: Pik3c3

117. Phosphatidylinositol-5-phosphate 3-kinase
   ATP + 1-Phosphatidyl-1D-Myo-Inositol 5-Phosphate + 41.8951 prot_B0QZL5 + 19.1137 prot_Q64143 → ADP + H+ + 1-Phosphatidyl-1D-Myo-Inositol 3,5-Bisphosphate  (cytoplasm)
   Genes: Pik3cd and Pik3r3

118. Phosphatidylinositol-5-phosphate 3-kinase
   ATP + 1-Phosphatidyl-1D-Myo-Inositol 5-Phosphate + 61.2242 prot_A1A4T4 + 18.7182 prot_Q8C5Q7 → ADP + H+ + 1-Phosphatidyl-1D-Myo-Inositol 3,5-Bisphosphate  (cytoplasm)
   Genes: Pik3r5 and Pik3cg

119. Phosphatidylinositol-5-phosphate 3-kinase
   ATP + 1-Phosphatidyl-1D-Myo-Inositol 5-Phosphate + 191212 prot_D3YY41 + 144995 prot_P26450 → ADP + H+ + 1-Phosphatidyl-1D-Myo-Inositol 3,5-Bisphosphate  (cytoplasm)
   Genes: Pik3r1 and Pik3ca

120. Phosphatidylinositol-5-phosphate 3-kinase
   ATP + 1-Phosphatidyl-1D-Myo-Inositol 5-Phosphate + 41.8951 prot_B0QZL5 + 29.3042 prot_P26450 → ADP + H+ + 1-Phosphatidyl-1D-Myo-Inositol 3,5-Bisphosphate  (cytoplasm)
   Genes: Pik3cd and Pik3r1

121. Phosphatidylinositol-5-phosphate 3-kinase
   ATP + 1-Phosphatidyl-1D-Myo-Inositol 5-Phosphate + 16.7417 prot_A0A6I8MWY4 → ADP + H+ + 1-Phosphatidyl-1D-Myo-Inositol 3,5-Bisphosphate  (cytoplasm)
   Genes: Pik3c2b

122. Phosphatidylinositol-5-phosphate 3-kinase
   ATP + 1-Phosphatidyl-1D-Myo-Inositol 5-Phosphate + 4.13933 prot_Q3UWW7 → ADP + H+ + 1-Phosphatidyl-1D-Myo-Inositol 3,5-Bisphosphate  (cytoplasm)
   Genes: Pik3c2a

123. Phosphatidylinositol-5-phosphate 3-kinase
   ATP + 1-Phosphatidyl-1D-Myo-Inositol 5-Phosphate + 41.8951 prot_B0QZL5 + 28.5144 prot_O08908 → ADP + H+ + 1-Phosphatidyl-1D-Myo-Inositol 3,5-Bisphosphate  (cytoplasm)
   Genes: Pik3cd and Pik3r2

124. Phosphatidylinositol-5-phosphate 3-kinase
   ATP + 1-Phosphatidyl-1D-Myo-Inositol 5-Phosphate + 41.8951 prot_B0QZL5 + 29.3042 prot_P26450 → ADP + H+ + 1-Phosphatidyl-1D-Myo-Inositol 3,5-Bisphosphate  (cytoplasm)
   Genes: Pik3r1 and Pik3cd

125. Phosphatidylinositol-5-phosphate 3-kinase
   ATP + 1-Phosphatidyl-1D-Myo-Inositol 5-Phosphate + 51.3176 prot_O08908 + 23.9039 prot_Q3TNJ8 → ADP + H+ + 1-Phosphatidyl-1D-Myo-Inositol 3,5-Bisphosphate  (cytoplasm)
   Genes: Pik3r2 and Pik3cb

126. Phosphatidylinositol-5-phosphate 4-kinase
   ATP + 1-Phosphatidyl-1D-Myo-Inositol 5-Phosphate + 23.2005 prot_A0A140T8I9 → ADP + H+ + Phosphatidylinositol 4,5-Bisphosphate  (cytoplasm)
   Genes: Pi4ka

127. Phosphatidylinositol-4,5-bisphosphate 5-phosphatase
   H2O + Phosphatidylinositol 4,5-Bisphosphate + 3.17182 prot_A0A338P6C7 → 1-Phosphatidyl-1D-Myo-Inositol 4-Phosphate + Orthophosphate  (cytoplasm)
   Genes: Synj1

128. Phosphatidylinositol 4-phosphate 3-kinase
   ATP + 1-Phosphatidyl-1D-Myo-Inositol 4-Phosphate + 5.06345 prot_O08908 + 2.35858 prot_Q3TNJ8 → ADP + H+ + 1-Phosphatidyl-1D-Myo-Inositol 3,4-Bisphosphate  (cytoplasm)
   Genes: Pik3r2 and Pik3cb

129. Phosphatidylinositol 4-phosphate 3-kinase
   ATP + 1-Phosphatidyl-1D-Myo-Inositol 4-Phosphate + 1.73331 prot_A1A4T4 + 0.52993 prot_Q8C5Q7 → ADP + H+ + 1-Phosphatidyl-1D-Myo-Inositol 3,4-Bisphosphate  (cytoplasm)
   Genes: Pik3r5 and Pik3cg

130. Phosphatidylinositol 4-phosphate 3-kinase
   ATP + 1-Phosphatidyl-1D-Myo-Inositol 4-Phosphate + 41.8951 prot_B0QZL5 + 29.3042 prot_P26450 → ADP + H+ + 1-Phosphatidyl-1D-Myo-Inositol 3,4-Bisphosphate  (cytoplasm)
   Genes: Pik3r1 and Pik3cd